Biosynthesis of unsaturated fatty acids in Campylobacter jejuni subsp. jejuni serotype O:2 (strain NCTC 11168)
Subsystem of Path2Models BMID000000141689, a genome-scale metabolic model of Campylobacter jejuni subsp. jejuni serotype O:2 (strain NCTC 11168). It holds 6 reactions and 6 genes.
The model assigns no subsystems; reactions are grouped by the KEGG pathway of their KEGG reaction, so a group may be only a fragment of its pathway. Arrows are two-way because the pipeline did not curate directions.

- H(+) + NADH(2-) + (2E)-Octadecenoyl-[acp] ⇌ Octadecanoyl-[acyl-carrier protein] + NAD(+) in the intracellular. R07765 (EC 1.3.1.93), encoded by fabI. KEGG R07765.
- H2O + (2E)-Octadecenoyl-[acp] ⇌ 3-Hydroxyoctadecanoyl-[acp] in the intracellular. R07764 (EC 4.2.1.134), encoded by fabZ. KEGG R07764.
- H(+) + 3-Oxostearoyl-[acp] + NADPH ⇌ 3-Hydroxyoctadecanoyl-[acp] + NADP(+) in the intracellular. R07763 (EC 1.1.1.100), encoded by fabG or Cj0485. KEGG R07763.
- H(+) + 3-oxooctadecanoyl-CoA(4-) + NADPH ⇌ 3-hydroxyoctadecanoyl-CoA(4-) + NADP(+) in the intracellular. R07759 (EC 1.1.1.-, 1.1.1.211, 1.1.1.330), encoded by fabG or Cj0485. KEGG R07759.
- CO(2) + 3-Oxostearoyl-[acp] + holo-[acyl-carrier protein] ⇌ carboxyacetyl-[acyl-carrier protein] + palmitoyl-[acyl-carrier protein] in the intracellular. R07762 (EC 2.3.1.179, 2.3.1.199, 2.3.1.41), encoded by fabF. KEGG R07762.
- H2O + palmitoyl-CoA ⇌ H(+) + palmitate + CoA in the intracellular. Palmitoyl-CoA hydrolase (EC 3.1.2.2, 3.1.2.22), encoded by Cj0915. KEGG R01274.

Genes: fabI, fabZ, fabF, fabG, Cj0485, Cj0915